One subsystem of BU (cumbof/muODE), a genome-scale metabolic model of an organism or community that the file does not name: 7 reactions and 2 genes.

- Glucose-1-phosphate <-> D-glucose-6-phosphate in the cytosol. alpha-D-Glucose 1-phosphate 1,6-phosphomutase (EC 5.4.2.2), encoded by CP102263_1_3243. KEGG R08639; MetaNetX MNXR102548.
- Ribose 1-phosphate <-> ribose-5-phosphate in the cytosol. D-Ribose 1,5-phosphomutase (EC 5.4.2.2), encoded by CP102263_1_3243. MetaNetX MNXR106810.
- alpha-D-Hexose 1-phosphate <-> alpha-D-Hexose 6-phosphate in the cytosol. alpha-D-Hexose 1-phosphate 1,6-phosphomutase (EC 5.4.2.2), encoded by CP102263_1_3243. KEGG R03319; MetaNetX MNXR108091.
- branching glycogen -> Glycogen in the cytosol. 1,4-alpha-glucan branching enzyme (glycogen -> bglycogen) (EC 2.4.1.18), encoded by CP102263_1_2911.
- Amylose <-> Glycogen in the cytosol. 1,4-alpha-glucan branching enzyme (EC 2.4.1.18), encoded by CP102263_1_2911.
- Glucose-1-phosphate <-> beta-D-Glucose 6-phosphate in the cytosol. alpha-D-glucose 1,6-phosphomutase (EC 5.4.2.2), encoded by CP102263_1_3243.
- Ribose 1-phosphate <-> alpha-D-Ribose 5-phosphate in the cytosol. D-Ribose 1,5-phosphomutase (EC 5.4.2.2), encoded by CP102263_1_3243.

Genes: CP102263_1_3243, CP102263_1_2911

Subsystem: glycogen biosynthesis I (from ADP-D-Glucose)